KBase model GCF_000194605.1: Fructose and mannose metabolism
Organism: Fluviicola taffensis DSM 16823
3 reactions and 3 genes.
The model file names no subsystems; reactions are grouped by the subsystem or pathway that their identifiers have in BiGG, VMH, KEGG or MetaCyc, so a group may be only a fragment of its pathway.

1. D-Fructose 1-phosphate D-glyceraldehyde-3-phosphate-lyase, EC 4.1.2.13
   D-fructose-1-phosphate <-> Glycerone-phosphate + D-Glyceraldehyde  (cytosol)
   Genes: FLUTA_RS11870

2. D-Mannose 6-phosphate 1,6-phosphomutase, EC 5.4.2.8
   D-mannose-6-phosphate <-> D-Mannose1-phosphate  (cytosol)
   Genes: FLUTA_RS00055

3. GDP:D-mannose-1-phosphate guanylyltransferase, EC 2.7.7.22
   GDP + D-Mannose1-phosphate <-> Phosphate + GDP-mannose  (cytosol)
   Genes: FLUTA_RS04400